Cardiolipin Biosynthesis CL(11:0/i-17:0/18:2(9Z,11Z)/25:0) (SMP0188422)

Organism: Homo sapiens
Category: Metabolite Pathway / Metabolic

Summary:
Cardiolipin (CL) is an important component of the inner mitochondrial membrane where it constitutes about 20% of the total lipid composition. It is essential for the optimal function of numerous enzymes that are involved in mitochondrial energy metabolism (Wikipedia). Cardiolipin biosynthesis occurs mainly in the mitochondria, but there also exists an alternative synthesis route for CDP-diacylglycerol that takes place in the endoplasmic reticulum. This second route may supplement this pathway. All membrane-localized enzymes are coloured dark green in the image. First, dihydroxyacetone phosphate (or glycerone phosphate) from glycolysis is used by the cytosolic enzyme glycerol-3-phosphate dehydrogenase [NAD(+)] to synthesize sn-glycerol 3-phosphate. Second, the mitochondrial outer membrane enzyme glycerol-3-phosphate acyltransferase esterifies an acyl-group to the sn-1 position of sn-glycerol 3-phosphate to form 1-acyl-sn-glycerol 3-phosphate (lysophosphatidic acid or LPA). Third, the enzyme 1-acyl-sn-glycerol-3-phosphate acyltransferase converts LPA into phosphatidic acid (PA or 1,2-diacyl-sn-glycerol 3-phosphate) by esterifying an acyl-group to the sn-2 position of the glycerol backbone. PA is then transferred to the inner mitochondrial membrane to continue cardiolipin synthesis. Fourth, magnesium-dependent phosphatidate cytidylyltransferase catalyzes the conversion of PA into CDP-diacylglycerol. Fifth, CDP-diacylglycerol--glycerol-3-phosphate 3-phosphatidyltransferase synthesizes phosphatidylglycerophosphate (PGP). Sixth, phosphatidylglycerophosphatase and protein-tyrosine phosphatase dephosphorylates PGP to form phosphatidylglycerol (PG). Last, cardiolipin synthase catalyzes the synthesis of cardiolipin by transferring a phosphatidyl group from a second CDP-diacylglycerol to PG. It requires a divalent metal cation cofactor.

References:
PMID 16678169, PMID 21173190, PMID 22409430, PMID 18238778, PMID 24549054, PMID 7772607, PMID 14702039, PMID 17974005